2-acylglycerol O-acyltransferase 1 (gene MOGAT1, UniProt Q96PD6, HMDBP04645, locus 2q36.1); also called Acyl-CoA:monoacylglycerol acyltransferase 1, Diacylglycerol O-acyltransferase candidate 2, Diacylglycerol acyltransferase 2-like protein 1, MGAT1, Monoacylglycerol O-acyltransferase 1, hDC2 (part 19 of 28)

Organism: Homo sapiens

Associated metabolites:
TG(22:1(13Z)/22:1(13Z)/O-18:0); TG(22:1(13Z)/24:1(15Z)/22:1(13Z)); TG(22:1(13Z)/24:1(15Z)/24:1(15Z)); TG(22:1(13Z)/24:1(15Z)/18:2(9Z,12Z)); TG(22:1(13Z)/24:1(15Z)/18:3(6Z,9Z,12Z)); TG(22:1(13Z)/24:1(15Z)/20:2n6); TG(22:1(13Z)/24:1(15Z)/20:3n6); TG(22:1(13Z)/24:1(15Z)/20:4(5Z,8Z,11Z,14Z)); TG(22:1(13Z)/24:1(15Z)/22:2(13Z,16Z)); TG(22:1(13Z)/24:1(15Z)/22:4(7Z,10Z,13Z,16Z)); TG(22:1(13Z)/24:1(15Z)/22:5(4Z,7Z,10Z,13Z,16Z)); TG(22:1(13Z)/24:1(15Z)/18:3(9Z,12Z,15Z)); TG(22:1(13Z)/24:1(15Z)/18:4(6Z,9Z,12Z,15Z)); TG(22:1(13Z)/24:1(15Z)/20:4(8Z,11Z,14Z,17Z)); TG(22:1(13Z)/24:1(15Z)/20:5(5Z,8Z,11Z,14Z,17Z)); TG(22:1(13Z)/24:1(15Z)/22:5(7Z,10Z,13Z,16Z,19Z)); TG(22:1(13Z)/24:1(15Z)/22:6(4Z,7Z,10Z,13Z,16Z,19Z)); TG(22:1(13Z)/24:1(15Z)/O-18:0); TG(22:1(13Z)/18:2(9Z,12Z)/22:1(13Z)); TG(22:1(13Z)/18:2(9Z,12Z)/24:1(15Z)); TG(22:1(13Z)/18:2(9Z,12Z)/18:2(9Z,12Z)); TG(22:1(13Z)/18:2(9Z,12Z)/18:3(6Z,9Z,12Z)); TG(22:1(13Z)/18:2(9Z,12Z)/20:2n6); TG(22:1(13Z)/18:2(9Z,12Z)/20:3n6); TG(22:1(13Z)/18:2(9Z,12Z)/20:4(5Z,8Z,11Z,14Z)); TG(22:1(13Z)/18:2(9Z,12Z)/22:2(13Z,16Z)); TG(22:1(13Z)/18:2(9Z,12Z)/22:4(7Z,10Z,13Z,16Z)); TG(22:1(13Z)/18:2(9Z,12Z)/22:5(4Z,7Z,10Z,13Z,16Z)); TG(22:1(13Z)/18:2(9Z,12Z)/18:3(9Z,12Z,15Z)); TG(22:1(13Z)/18:2(9Z,12Z)/18:4(6Z,9Z,12Z,15Z)); TG(22:1(13Z)/18:2(9Z,12Z)/20:4(8Z,11Z,14Z,17Z)); TG(22:1(13Z)/18:2(9Z,12Z)/20:5(5Z,8Z,11Z,14Z,17Z)); TG(22:1(13Z)/18:2(9Z,12Z)/22:5(7Z,10Z,13Z,16Z,19Z)); TG(22:1(13Z)/18:2(9Z,12Z)/22:6(4Z,7Z,10Z,13Z,16Z,19Z)); TG(22:1(13Z)/18:2(9Z,12Z)/O-18:0); TG(22:1(13Z)/18:3(6Z,9Z,12Z)/22:1(13Z)); TG(22:1(13Z)/18:3(6Z,9Z,12Z)/24:1(15Z)); TG(22:1(13Z)/18:3(6Z,9Z,12Z)/18:2(9Z,12Z)); TG(22:1(13Z)/18:3(6Z,9Z,12Z)/18:3(6Z,9Z,12Z)); TG(22:1(13Z)/18:3(6Z,9Z,12Z)/20:2n6); TG(22:1(13Z)/18:3(6Z,9Z,12Z)/20:3n6); TG(22:1(13Z)/18:3(6Z,9Z,12Z)/20:4(5Z,8Z,11Z,14Z)); TG(22:1(13Z)/18:3(6Z,9Z,12Z)/22:2(13Z,16Z)); TG(22:1(13Z)/18:3(6Z,9Z,12Z)/22:4(7Z,10Z,13Z,16Z)); TG(22:1(13Z)/18:3(6Z,9Z,12Z)/22:5(4Z,7Z,10Z,13Z,16Z)); TG(22:1(13Z)/18:3(6Z,9Z,12Z)/18:3(9Z,12Z,15Z)); TG(22:1(13Z)/18:3(6Z,9Z,12Z)/18:4(6Z,9Z,12Z,15Z)); TG(22:1(13Z)/18:3(6Z,9Z,12Z)/20:4(8Z,11Z,14Z,17Z)); TG(22:1(13Z)/18:3(6Z,9Z,12Z)/20:5(5Z,8Z,11Z,14Z,17Z)); TG(22:1(13Z)/18:3(6Z,9Z,12Z)/22:5(7Z,10Z,13Z,16Z,19Z)); TG(22:1(13Z)/18:3(6Z,9Z,12Z)/22:6(4Z,7Z,10Z,13Z,16Z,19Z)); TG(22:1(13Z)/18:3(6Z,9Z,12Z)/O-18:0); TG(22:1(13Z)/20:2n6/22:1(13Z)); TG(22:1(13Z)/20:2n6/24:1(15Z)); TG(22:1(13Z)/20:2n6/18:2(9Z,12Z)); TG(22:1(13Z)/20:2n6/18:3(6Z,9Z,12Z)); TG(22:1(13Z)/20:2n6/20:2n6); TG(22:1(13Z)/20:2n6/20:3n6); TG(22:1(13Z)/20:2n6/20:4(5Z,8Z,11Z,14Z)); TG(22:1(13Z)/20:2n6/22:2(13Z,16Z)); TG(22:1(13Z)/20:2n6/22:4(7Z,10Z,13Z,16Z)); TG(22:1(13Z)/20:2n6/22:5(4Z,7Z,10Z,13Z,16Z)); TG(22:1(13Z)/20:2n6/18:3(9Z,12Z,15Z)); TG(22:1(13Z)/20:2n6/18:4(6Z,9Z,12Z,15Z)); TG(22:1(13Z)/20:2n6/20:4(8Z,11Z,14Z,17Z)); TG(22:1(13Z)/20:2n6/20:5(5Z,8Z,11Z,14Z,17Z)); TG(22:1(13Z)/20:2n6/22:5(7Z,10Z,13Z,16Z,19Z)); TG(22:1(13Z)/19:2n6/22:6(4Z,7Z,10Z,13Z,16Z,19Z)); TG(22:1(13Z)/20:2n6/O-18:0); TG(22:1(13Z)/20:3n6/22:1(13Z)); TG(22:1(13Z)/20:3n6/24:1(15Z)); TG(22:1(13Z)/20:3n6/18:2(9Z,12Z)); TG(22:1(13Z)/20:3n6/18:3(6Z,9Z,12Z)); TG(22:1(13Z)/20:3n6/20:2n6); TG(22:1(13Z)/20:3n6/20:3n6); TG(22:1(13Z)/20:3n6/20:4(5Z,8Z,11Z,14Z)); TG(22:1(13Z)/20:3n6/22:2(13Z,16Z)); TG(22:1(13Z)/20:3n6/22:4(7Z,10Z,13Z,16Z)); TG(22:1(13Z)/20:3n6/22:5(4Z,7Z,10Z,13Z,16Z)); TG(22:1(13Z)/20:3n6/18:3(9Z,12Z,15Z)); TG(22:1(13Z)/20:3n6/18:4(6Z,9Z,12Z,15Z)); TG(22:1(13Z)/20:3n6/20:4(8Z,11Z,14Z,17Z)); TG(22:1(13Z)/20:3n6/20:5(5Z,8Z,11Z,14Z,17Z)); TG(22:1(13Z)/20:3n6/22:5(7Z,10Z,13Z,16Z,19Z)); TG(22:1(13Z)/20:3n6/22:6(4Z,7Z,10Z,13Z,16Z,19Z)); TG(22:1(13Z)/20:3n6/O-18:0); TG(22:1(13Z)/20:4(5Z,8Z,11Z,14Z)/22:1(13Z)); TG(22:1(13Z)/20:4(5Z,8Z,11Z,14Z)/24:1(15Z)); TG(22:1(13Z)/20:4(5Z,8Z,11Z,14Z)/18:2(9Z,12Z)); TG(22:1(13Z)/20:4(5Z,8Z,11Z,14Z)/18:3(6Z,9Z,12Z)); TG(22:1(13Z)/20:4(5Z,8Z,11Z,14Z)/20:2n6); TG(22:1(13Z)/20:4(5Z,8Z,11Z,14Z)/20:3n6); TG(22:1(13Z)/20:4(5Z,8Z,11Z,14Z)/20:4(5Z,8Z,11Z,14Z)); TG(22:1(13Z)/20:4(5Z,8Z,11Z,14Z)/22:2(13Z,16Z)); TG(22:1(13Z)/20:4(5Z,8Z,11Z,14Z)/22:4(7Z,10Z,13Z,16Z)); TG(22:1(13Z)/20:4(5Z,8Z,11Z,14Z)/22:5(4Z,7Z,10Z,13Z,16Z)); TG(22:1(13Z)/20:4(5Z,8Z,11Z,14Z)/18:3(9Z,12Z,15Z)); TG(22:1(13Z)/20:4(5Z,8Z,11Z,14Z)/18:4(6Z,9Z,12Z,15Z)); TG(22:1(13Z)/20:4(5Z,8Z,11Z,14Z)/20:4(8Z,11Z,14Z,17Z)); TG(22:1(13Z)/20:4(5Z,8Z,11Z,14Z)/20:5(5Z,8Z,11Z,14Z,17Z)); TG(22:1(13Z)/20:4(5Z,8Z,11Z,14Z)/22:5(7Z,10Z,13Z,16Z,19Z)); TG(22:1(13Z)/20:4(5Z,8Z,11Z,14Z)/22:6(4Z,7Z,10Z,13Z,16Z,19Z)); TG(22:1(13Z)/20:4(5Z,8Z,11Z,14Z)/O-18:0); TG(22:1(13Z)/22:2(13Z,16Z)/22:1(13Z)); TG(22:1(13Z)/22:2(13Z,16Z)/24:1(15Z)); TG(22:1(13Z)/22:2(13Z,16Z)/18:2(9Z,12Z)); TG(22:1(13Z)/22:2(13Z,16Z)/18:3(6Z,9Z,12Z)); TG(22:1(13Z)/22:2(13Z,16Z)/20:2n6); TG(22:1(13Z)/22:2(13Z,16Z)/20:3n6); TG(22:1(13Z)/22:2(13Z,16Z)/20:4(5Z,8Z,11Z,14Z)); TG(22:1(13Z)/22:2(13Z,16Z)/22:2(13Z,16Z)); TG(22:1(13Z)/22:2(13Z,16Z)/22:4(7Z,10Z,13Z,16Z)); TG(22:1(13Z)/22:2(13Z,16Z)/22:5(4Z,7Z,10Z,13Z,16Z)); TG(22:1(13Z)/22:2(13Z,16Z)/18:3(9Z,12Z,15Z)); TG(22:1(13Z)/22:2(13Z,16Z)/18:4(6Z,9Z,12Z,15Z)); TG(22:1(13Z)/22:2(13Z,16Z)/20:4(8Z,11Z,14Z,17Z)); TG(22:1(13Z)/22:2(13Z,16Z)/20:5(5Z,8Z,11Z,14Z,17Z)); TG(22:1(13Z)/22:2(13Z,16Z)/22:5(7Z,10Z,13Z,16Z,19Z)); TG(22:1(13Z)/22:2(13Z,16Z)/22:6(4Z,7Z,10Z,13Z,16Z,19Z)); TG(22:1(13Z)/22:2(13Z,16Z)/O-18:0); TG(22:1(13Z)/22:4(7Z,10Z,13Z,16Z)/22:1(13Z)); TG(22:1(13Z)/22:4(7Z,10Z,13Z,16Z)/24:1(15Z)); TG(22:1(13Z)/22:4(7Z,10Z,13Z,16Z)/18:2(9Z,12Z)); TG(22:1(13Z)/22:4(7Z,10Z,13Z,16Z)/18:3(6Z,9Z,12Z)); TG(22:1(13Z)/22:4(7Z,10Z,13Z,16Z)/20:2n6); TG(22:1(13Z)/22:4(7Z,10Z,13Z,16Z)/20:3n6); TG(22:1(13Z)/22:4(7Z,10Z,13Z,16Z)/20:4(5Z,8Z,11Z,14Z)); TG(22:1(13Z)/22:4(7Z,10Z,13Z,16Z)/22:2(13Z,16Z)); TG(22:1(13Z)/22:4(7Z,10Z,13Z,16Z)/22:4(7Z,10Z,13Z,16Z)); TG(22:1(13Z)/22:4(7Z,10Z,13Z,16Z)/22:5(4Z,7Z,10Z,13Z,16Z)); TG(22:1(13Z)/22:4(7Z,10Z,13Z,16Z)/18:3(9Z,12Z,15Z)); TG(22:1(13Z)/22:4(7Z,10Z,13Z,16Z)/18:4(6Z,9Z,12Z,15Z)); TG(22:1(13Z)/22:4(7Z,10Z,13Z,16Z)/20:4(8Z,11Z,14Z,17Z)); TG(22:1(13Z)/22:4(7Z,10Z,13Z,16Z)/20:5(5Z,8Z,11Z,14Z,17Z)); TG(22:1(13Z)/22:4(7Z,10Z,13Z,16Z)/22:5(7Z,10Z,13Z,16Z,19Z)); TG(22:1(13Z)/22:4(7Z,10Z,13Z,16Z)/22:6(4Z,7Z,10Z,13Z,16Z,19Z)); TG(22:1(13Z)/22:4(7Z,10Z,13Z,16Z)/O-18:0); TG(22:1(13Z)/22:5(4Z,7Z,10Z,13Z,16Z)/22:1(13Z)); TG(22:1(13Z)/22:5(4Z,7Z,10Z,13Z,16Z)/24:1(15Z)); TG(22:1(13Z)/22:5(4Z,7Z,10Z,13Z,16Z)/18:2(9Z,12Z)); TG(22:1(13Z)/22:5(4Z,7Z,10Z,13Z,16Z)/18:3(6Z,9Z,12Z)); TG(22:1(13Z)/22:5(4Z,7Z,10Z,13Z,16Z)/20:2n6); TG(22:1(13Z)/22:5(4Z,7Z,10Z,13Z,16Z)/20:3n6); TG(22:1(13Z)/22:5(4Z,7Z,10Z,13Z,16Z)/20:4(5Z,8Z,11Z,14Z)); TG(22:1(13Z)/22:5(4Z,7Z,10Z,13Z,16Z)/22:2(13Z,16Z)); TG(22:1(13Z)/22:5(4Z,7Z,10Z,13Z,16Z)/22:4(7Z,10Z,13Z,16Z)); TG(22:1(13Z)/22:5(4Z,7Z,10Z,13Z,16Z)/22:5(4Z,7Z,10Z,13Z,16Z)); TG(22:1(13Z)/22:5(4Z,7Z,10Z,13Z,16Z)/18:3(9Z,12Z,15Z)); TG(22:1(13Z)/22:5(4Z,7Z,10Z,13Z,16Z)/18:4(6Z,9Z,12Z,15Z)); TG(22:1(13Z)/22:5(4Z,7Z,10Z,13Z,16Z)/20:4(8Z,11Z,14Z,17Z)); TG(22:1(13Z)/22:5(4Z,7Z,10Z,13Z,16Z)/20:5(5Z,8Z,11Z,14Z,17Z)); TG(22:1(13Z)/22:5(4Z,7Z,10Z,13Z,16Z)/22:5(7Z,10Z,13Z,16Z,19Z)); TG(22:1(13Z)/22:5(4Z,7Z,10Z,13Z,16Z)/22:6(4Z,7Z,10Z,13Z,16Z,19Z)); TG(22:1(13Z)/22:5(4Z,7Z,10Z,13Z,16Z)/O-18:0); TG(22:1(13Z)/18:3(9Z,12Z,15Z)/22:1(13Z)); TG(22:1(13Z)/18:3(9Z,12Z,15Z)/24:1(15Z)); TG(22:1(13Z)/18:3(9Z,12Z,15Z)/18:2(9Z,12Z)); TG(22:1(13Z)/18:3(9Z,12Z,15Z)/18:3(6Z,9Z,12Z)); TG(22:1(13Z)/18:3(9Z,12Z,15Z)/20:2n6); TG(22:1(13Z)/18:3(9Z,12Z,15Z)/20:3n6); TG(22:1(13Z)/18:3(9Z,12Z,15Z)/20:4(5Z,8Z,11Z,14Z)); TG(22:1(13Z)/18:3(9Z,12Z,15Z)/22:2(13Z,16Z)); TG(22:1(13Z)/18:3(9Z,12Z,15Z)/22:4(7Z,10Z,13Z,16Z)); TG(22:1(13Z)/18:3(9Z,12Z,15Z)/22:5(4Z,7Z,10Z,13Z,16Z)); TG(22:1(13Z)/18:3(9Z,12Z,15Z)/18:3(9Z,12Z,15Z)); TG(22:1(13Z)/18:3(9Z,12Z,15Z)/18:4(6Z,9Z,12Z,15Z)); TG(22:1(13Z)/18:3(9Z,12Z,15Z)/20:4(8Z,11Z,14Z,17Z)); TG(22:1(13Z)/18:3(9Z,12Z,15Z)/20:5(5Z,8Z,11Z,14Z,17Z)); TG(22:1(13Z)/18:3(9Z,12Z,15Z)/22:5(7Z,10Z,13Z,16Z,19Z)); TG(22:1(13Z)/18:3(9Z,12Z,15Z)/22:6(4Z,7Z,10Z,13Z,16Z,19Z)); TG(22:1(13Z)/18:3(9Z,12Z,15Z)/O-18:0); TG(22:1(13Z)/18:4(6Z,9Z,12Z,15Z)/22:1(13Z)); TG(22:1(13Z)/18:4(6Z,9Z,12Z,15Z)/24:1(15Z)); TG(22:1(13Z)/18:4(6Z,9Z,12Z,15Z)/18:2(9Z,12Z)); TG(22:1(13Z)/18:4(6Z,9Z,12Z,15Z)/18:3(6Z,9Z,12Z)); TG(22:1(13Z)/18:4(6Z,9Z,12Z,15Z)/20:2n6); TG(22:1(13Z)/18:4(6Z,9Z,12Z,15Z)/20:3n6); TG(22:1(13Z)/18:4(6Z,9Z,12Z,15Z)/20:4(5Z,8Z,11Z,14Z)); TG(22:1(13Z)/18:4(6Z,9Z,12Z,15Z)/22:2(13Z,16Z)); TG(22:1(13Z)/18:4(6Z,9Z,12Z,15Z)/22:4(7Z,10Z,13Z,16Z)); TG(22:1(13Z)/18:4(6Z,9Z,12Z,15Z)/22:5(4Z,7Z,10Z,13Z,16Z)); TG(22:1(13Z)/18:4(6Z,9Z,12Z,15Z)/18:3(9Z,12Z,15Z)); TG(22:1(13Z)/18:4(6Z,9Z,12Z,15Z)/18:4(6Z,9Z,12Z,15Z)); TG(22:1(13Z)/18:4(6Z,9Z,12Z,15Z)/20:4(8Z,11Z,14Z,17Z)); TG(22:1(13Z)/18:4(6Z,9Z,12Z,15Z)/20:5(5Z,8Z,11Z,14Z,17Z)); TG(22:1(13Z)/18:4(6Z,9Z,12Z,15Z)/22:5(7Z,10Z,13Z,16Z,19Z)); TG(22:1(13Z)/18:4(6Z,9Z,12Z,15Z)/22:6(4Z,7Z,10Z,13Z,16Z,19Z)); TG(22:1(13Z)/18:4(6Z,9Z,12Z,15Z)/O-18:0); TG(22:1(13Z)/20:4(8Z,11Z,14Z,17Z)/22:1(13Z)); TG(22:1(13Z)/20:4(8Z,11Z,14Z,17Z)/24:1(15Z)); TG(22:1(13Z)/20:4(8Z,11Z,14Z,17Z)/18:2(9Z,12Z)); TG(22:1(13Z)/20:4(8Z,11Z,14Z,17Z)/18:3(6Z,9Z,12Z)); TG(22:1(13Z)/20:4(8Z,11Z,14Z,17Z)/20:2n6); TG(22:1(13Z)/20:4(8Z,11Z,14Z,17Z)/20:3n6); TG(22:1(13Z)/20:4(8Z,11Z,14Z,17Z)/20:4(5Z,8Z,11Z,14Z)); TG(22:1(13Z)/20:4(8Z,11Z,14Z,17Z)/22:2(13Z,16Z)); TG(22:1(13Z)/20:4(8Z,11Z,14Z,17Z)/22:4(7Z,10Z,13Z,16Z)); TG(22:1(13Z)/20:4(8Z,11Z,14Z,17Z)/22:5(4Z,7Z,10Z,13Z,16Z)); TG(22:1(13Z)/20:4(8Z,11Z,14Z,17Z)/18:3(9Z,12Z,15Z)); TG(22:1(13Z)/20:4(8Z,11Z,14Z,17Z)/18:4(6Z,9Z,12Z,15Z)); TG(22:1(13Z)/20:4(8Z,11Z,14Z,17Z)/20:4(8Z,11Z,14Z,17Z)); TG(22:1(13Z)/20:4(8Z,11Z,14Z,17Z)/20:5(5Z,8Z,11Z,14Z,17Z)); TG(22:1(13Z)/20:4(8Z,11Z,14Z,17Z)/22:5(7Z,10Z,13Z,16Z,19Z)); TG(22:1(13Z)/20:4(8Z,11Z,14Z,17Z)/22:6(4Z,7Z,10Z,13Z,16Z,19Z)); TG(22:1(13Z)/20:4(8Z,11Z,14Z,17Z)/O-18:0); TG(22:1(13Z)/20:5(5Z,8Z,11Z,14Z,17Z)/22:1(13Z)); TG(22:1(13Z)/20:5(5Z,8Z,11Z,14Z,17Z)/24:1(15Z)); TG(22:1(13Z)/20:5(5Z,8Z,11Z,14Z,17Z)/18:2(9Z,12Z)); TG(22:1(13Z)/20:5(5Z,8Z,11Z,14Z,17Z)/18:3(6Z,9Z,12Z)); TG(22:1(13Z)/20:5(5Z,8Z,11Z,14Z,17Z)/20:2n6); TG(22:1(13Z)/20:5(5Z,8Z,11Z,14Z,17Z)/20:3n6); TG(22:1(13Z)/20:5(5Z,8Z,11Z,14Z,17Z)/20:4(5Z,8Z,11Z,14Z)); TG(22:1(13Z)/20:5(5Z,8Z,11Z,14Z,17Z)/22:2(13Z,16Z)); TG(22:1(13Z)/20:5(5Z,8Z,11Z,14Z,17Z)/22:4(7Z,10Z,13Z,16Z)); TG(22:1(13Z)/20:5(5Z,8Z,11Z,14Z,17Z)/22:5(4Z,7Z,10Z,13Z,16Z)); TG(22:1(13Z)/20:5(5Z,8Z,11Z,14Z,17Z)/18:3(9Z,12Z,15Z)); TG(22:1(13Z)/20:5(5Z,8Z,11Z,14Z,17Z)/18:4(6Z,9Z,12Z,15Z)); TG(22:1(13Z)/20:5(5Z,8Z,11Z,14Z,17Z)/20:4(8Z,11Z,14Z,17Z)); TG(22:1(13Z)/20:5(5Z,8Z,11Z,14Z,17Z)/20:5(5Z,8Z,11Z,14Z,17Z)); TG(22:1(13Z)/20:5(5Z,8Z,11Z,14Z,17Z)/22:5(7Z,10Z,13Z,16Z,19Z)); TG(22:1(13Z)/20:5(5Z,8Z,11Z,14Z,17Z)/22:6(4Z,7Z,10Z,13Z,16Z,19Z)); TG(22:1(13Z)/20:5(5Z,8Z,11Z,14Z,17Z)/O-18:0); TG(22:1(13Z)/22:5(7Z,10Z,13Z,16Z,19Z)/22:1(13Z)); TG(22:1(13Z)/22:5(7Z,10Z,13Z,16Z,19Z)/24:1(15Z)); TG(22:1(13Z)/22:5(7Z,10Z,13Z,16Z,19Z)/18:2(9Z,12Z)); TG(22:1(13Z)/22:5(7Z,10Z,13Z,16Z,19Z)/18:3(6Z,9Z,12Z)); TG(22:1(13Z)/22:5(7Z,10Z,13Z,16Z,19Z)/20:2n6); TG(22:1(13Z)/22:5(7Z,10Z,13Z,16Z,19Z)/20:3n6); TG(22:1(13Z)/22:5(7Z,10Z,13Z,16Z,19Z)/20:4(5Z,8Z,11Z,14Z)); TG(22:1(13Z)/22:5(7Z,10Z,13Z,16Z,19Z)/22:2(13Z,16Z)); TG(22:1(13Z)/22:5(7Z,10Z,13Z,16Z,19Z)/22:4(7Z,10Z,13Z,16Z)); TG(22:1(13Z)/22:5(7Z,10Z,13Z,16Z,19Z)/22:5(4Z,7Z,10Z,13Z,16Z)); TG(22:1(13Z)/22:5(7Z,10Z,13Z,16Z,19Z)/18:3(9Z,12Z,15Z)); TG(22:1(13Z)/22:5(7Z,10Z,13Z,16Z,19Z)/18:4(6Z,9Z,12Z,15Z)); TG(22:1(13Z)/22:5(7Z,10Z,13Z,16Z,19Z)/20:4(8Z,11Z,14Z,17Z)); TG(22:1(13Z)/22:5(7Z,10Z,13Z,16Z,19Z)/20:5(5Z,8Z,11Z,14Z,17Z)); TG(22:1(13Z)/22:5(7Z,10Z,13Z,16Z,19Z)/22:5(7Z,10Z,13Z,16Z,19Z)); TG(22:1(13Z)/22:5(7Z,10Z,13Z,16Z,19Z)/22:6(4Z,7Z,10Z,13Z,16Z,19Z)); TG(22:1(13Z)/22:5(7Z,10Z,13Z,16Z,19Z)/O-18:0); TG(22:1(13Z)/22:6(4Z,7Z,10Z,13Z,16Z,19Z)/22:1(13Z)); TG(22:1(13Z)/22:6(4Z,7Z,10Z,13Z,16Z,19Z)/24:1(15Z)); TG(22:1(13Z)/22:6(4Z,7Z,10Z,13Z,16Z,19Z)/18:2(9Z,12Z)); TG(22:1(13Z)/22:6(4Z,7Z,10Z,13Z,16Z,19Z)/18:3(6Z,9Z,12Z)); TG(22:1(13Z)/22:6(4Z,7Z,10Z,13Z,16Z,19Z)/20:2n6); TG(22:1(13Z)/22:6(4Z,7Z,10Z,13Z,16Z,19Z)/20:3n6); TG(22:1(13Z)/22:6(4Z,7Z,10Z,13Z,16Z,19Z)/20:4(5Z,8Z,11Z,14Z)); TG(22:1(13Z)/22:6(4Z,7Z,10Z,13Z,16Z,19Z)/22:2(13Z,16Z)); TG(22:1(13Z)/22:6(4Z,7Z,10Z,13Z,16Z,19Z)/22:4(7Z,10Z,13Z,16Z)); TG(22:1(13Z)/22:6(4Z,7Z,10Z,13Z,16Z,19Z)/22:5(4Z,7Z,10Z,13Z,16Z)); TG(22:1(13Z)/22:6(4Z,7Z,10Z,13Z,16Z,19Z)/18:3(9Z,12Z,15Z)); TG(22:1(13Z)/22:6(4Z,7Z,10Z,13Z,16Z,19Z)/18:4(6Z,9Z,12Z,15Z)); TG(22:1(13Z)/22:6(4Z,7Z,10Z,13Z,16Z,19Z)/20:4(8Z,11Z,14Z,17Z)); TG(22:1(13Z)/22:6(4Z,7Z,10Z,13Z,16Z,19Z)/20:5(5Z,8Z,11Z,14Z,17Z)); TG(22:1(13Z)/22:6(4Z,7Z,10Z,13Z,16Z,19Z)/22:5(7Z,10Z,13Z,16Z,19Z)); TG(22:1(13Z)/22:6(4Z,7Z,10Z,13Z,16Z,19Z)/22:6(4Z,7Z,10Z,13Z,16Z,19Z)); TG(22:1(13Z)/22:6(4Z,7Z,10Z,13Z,16Z,19Z)/O-18:0); TG(22:1(13Z)/O-18:0/22:1(13Z)); TG(22:1(13Z)/O-18:0/24:1(15Z)); TG(22:1(13Z)/O-18:0/18:2(9Z,12Z)); TG(22:1(13Z)/O-18:0/18:3(6Z,9Z,12Z)); TG(22:1(13Z)/O-18:0/20:2n6); TG(22:1(13Z)/O-18:0/20:3n6); TG(22:1(13Z)/O-18:0/20:4(5Z,8Z,11Z,14Z)); TG(22:1(13Z)/O-18:0/22:2(13Z,16Z)); TG(22:1(13Z)/O-18:0/22:4(7Z,10Z,13Z,16Z)); TG(22:1(13Z)/O-18:0/22:5(4Z,7Z,10Z,13Z,16Z)); TG(22:1(13Z)/O-18:0/18:3(9Z,12Z,15Z)); TG(22:1(13Z)/O-18:0/18:4(6Z,9Z,12Z,15Z)); TG(22:1(13Z)/O-18:0/20:4(8Z,11Z,14Z,17Z)); TG(22:1(13Z)/O-18:0/20:5(5Z,8Z,11Z,14Z,17Z)); TG(22:1(13Z)/O-18:0/22:5(7Z,10Z,13Z,16Z,19Z)); TG(22:1(13Z)/O-18:0/22:6(4Z,7Z,10Z,13Z,16Z,19Z)); TG(24:1(15Z)/14:0/24:1(15Z)); TG(24:1(15Z)/14:0/18:2(9Z,12Z)); TG(24:1(15Z)/14:0/18:3(6Z,9Z,12Z)); TG(24:1(15Z)/14:0/20:2n6); TG(24:1(15Z)/14:0/20:3n6); TG(24:1(15Z)/14:0/20:4(5Z,8Z,11Z,14Z)); TG(24:1(15Z)/14:0/22:2(13Z,16Z)); TG(24:1(15Z)/14:0/22:4(7Z,10Z,13Z,16Z)); TG(24:1(15Z)/14:0/22:5(4Z,7Z,10Z,13Z,16Z)); TG(24:1(15Z)/14:0/18:3(9Z,12Z,15Z)); TG(24:1(15Z)/14:0/18:4(6Z,9Z,12Z,15Z)); TG(24:1(15Z)/14:0/20:4(8Z,11Z,14Z,17Z)); TG(24:1(15Z)/14:0/20:5(5Z,8Z,11Z,14Z,17Z)); TG(24:1(15Z)/14:0/22:5(7Z,10Z,13Z,16Z,19Z)); TG(24:1(15Z)/14:0/22:6(4Z,7Z,10Z,13Z,16Z,19Z)); TG(24:1(15Z)/14:0/O-18:0); TG(24:1(15Z)/15:0/24:1(15Z)); TG(24:1(15Z)/15:0/18:2(9Z,12Z)); TG(24:1(15Z)/15:0/18:3(6Z,9Z,12Z)); TG(24:1(15Z)/15:0/20:2n6); TG(24:1(15Z)/15:0/20:3n6); TG(24:1(15Z)/15:0/20:4(5Z,8Z,11Z,14Z)); TG(24:1(15Z)/15:0/22:2(13Z,16Z)); TG(24:1(15Z)/15:0/22:4(7Z,10Z,13Z,16Z)); TG(24:1(15Z)/15:0/22:5(4Z,7Z,10Z,13Z,16Z)); TG(24:1(15Z)/15:0/18:3(9Z,12Z,15Z)); TG(24:1(15Z)/15:0/18:4(6Z,9Z,12Z,15Z)); TG(24:1(15Z)/15:0/20:4(8Z,11Z,14Z,17Z)); TG(24:1(15Z)/15:0/20:5(5Z,8Z,11Z,14Z,17Z)); TG(24:1(15Z)/15:0/22:5(7Z,10Z,13Z,16Z,19Z)); TG(24:1(15Z)/15:0/22:6(4Z,7Z,10Z,13Z,16Z,19Z)); TG(24:1(15Z)/15:0/O-18:0); TG(24:1(15Z)/16:0/24:1(15Z)); TG(24:1(15Z)/16:0/18:2(9Z,12Z)); TG(24:1(15Z)/16:0/18:3(6Z,9Z,12Z)); TG(24:1(15Z)/16:0/20:2n6); TG(24:1(15Z)/16:0/20:3n6); TG(24:1(15Z)/16:0/20:4(5Z,8Z,11Z,14Z)); TG(24:1(15Z)/16:0/22:2(13Z,16Z)); TG(24:1(15Z)/16:0/22:4(7Z,10Z,13Z,16Z)); TG(24:1(15Z)/16:0/22:5(4Z,7Z,10Z,13Z,16Z)); TG(24:1(15Z)/16:0/18:3(9Z,12Z,15Z)); TG(24:1(15Z)/16:0/18:4(6Z,9Z,12Z,15Z)); TG(24:1(15Z)/16:0/20:4(8Z,11Z,14Z,17Z)); TG(24:1(15Z)/16:0/20:5(5Z,8Z,11Z,14Z,17Z)); TG(24:1(15Z)/16:0/22:5(7Z,10Z,13Z,16Z,19Z)); TG(24:1(15Z)/16:0/22:6(4Z,7Z,10Z,13Z,16Z,19Z)); TG(24:1(15Z)/16:0/O-18:0); TG(24:1(15Z)/18:0/24:1(15Z)); TG(24:1(15Z)/18:0/18:2(9Z,12Z)); TG(24:1(15Z)/18:0/18:3(6Z,9Z,12Z)); TG(24:1(15Z)/18:0/20:2n6); TG(24:1(15Z)/18:0/20:3n6); TG(24:1(15Z)/18:0/20:4(5Z,8Z,11Z,14Z)); TG(24:1(15Z)/18:0/22:2(13Z,16Z)); TG(24:1(15Z)/18:0/22:4(7Z,10Z,13Z,16Z)); TG(24:1(15Z)/18:0/22:5(4Z,7Z,10Z,13Z,16Z)); TG(24:1(15Z)/18:0/18:3(9Z,12Z,15Z)); TG(24:1(15Z)/18:0/18:4(6Z,9Z,12Z,15Z)); TG(24:1(15Z)/18:0/20:4(8Z,11Z,14Z,17Z)); TG(24:1(15Z)/18:0/20:5(5Z,8Z,11Z,14Z,17Z)); TG(24:1(15Z)/18:0/22:5(7Z,10Z,13Z,16Z,19Z)); TG(24:1(15Z)/18:0/22:6(4Z,7Z,10Z,13Z,16Z,19Z)); TG(24:1(15Z)/18:0/O-18:0); TG(24:1(15Z)/20:0/24:1(15Z)); TG(24:1(15Z)/20:0/18:2(9Z,12Z)); TG(24:1(15Z)/20:0/18:3(6Z,9Z,12Z)); TG(24:1(15Z)/20:0/20:2n6); TG(24:1(15Z)/20:0/20:3n6); TG(24:1(15Z)/20:0/20:4(5Z,8Z,11Z,14Z)); TG(24:1(15Z)/20:0/22:2(13Z,16Z)); TG(24:1(15Z)/20:0/22:4(7Z,10Z,13Z,16Z)); TG(24:1(15Z)/20:0/22:5(4Z,7Z,10Z,13Z,16Z)); TG(24:1(15Z)/20:0/18:3(9Z,12Z,15Z)); TG(24:1(15Z)/20:0/18:4(6Z,9Z,12Z,15Z)); TG(24:1(15Z)/20:0/20:4(8Z,11Z,14Z,17Z)); TG(24:1(15Z)/20:0/20:5(5Z,8Z,11Z,14Z,17Z)); TG(24:1(15Z)/20:0/22:5(7Z,10Z,13Z,16Z,19Z)); TG(24:1(15Z)/20:0/22:6(4Z,7Z,10Z,13Z,16Z,19Z)); TG(24:1(15Z)/20:0/O-18:0); TG(24:1(15Z)/22:0/24:1(15Z)); TG(24:1(15Z)/22:0/18:2(9Z,12Z)); TG(24:1(15Z)/22:0/18:3(6Z,9Z,12Z)); TG(24:1(15Z)/22:0/20:2n6); TG(24:1(15Z)/22:0/20:3n6); TG(24:1(15Z)/22:0/20:4(5Z,8Z,11Z,14Z)); TG(24:1(15Z)/22:0/22:2(13Z,16Z)); TG(24:1(15Z)/22:0/22:4(7Z,10Z,13Z,16Z)); TG(24:1(15Z)/22:0/22:5(4Z,7Z,10Z,13Z,16Z)); TG(24:1(15Z)/22:0/18:3(9Z,12Z,15Z)); TG(24:1(15Z)/22:0/18:4(6Z,9Z,12Z,15Z)); TG(24:1(15Z)/22:0/20:4(8Z,11Z,14Z,17Z)); TG(24:1(15Z)/22:0/20:5(5Z,8Z,11Z,14Z,17Z)); TG(24:1(15Z)/22:0/22:5(7Z,10Z,13Z,16Z,19Z)); TG(24:1(15Z)/22:0/22:6(4Z,7Z,10Z,13Z,16Z,19Z)); TG(24:1(15Z)/22:0/O-18:0); TG(24:1(15Z)/24:0/24:1(15Z)); TG(24:1(15Z)/24:0/18:2(9Z,12Z)); TG(24:1(15Z)/24:0/18:3(6Z,9Z,12Z)); TG(24:1(15Z)/24:0/20:2n6); TG(24:1(15Z)/24:0/20:3n6); TG(24:1(15Z)/24:0/20:4(5Z,8Z,11Z,14Z)); TG(24:1(15Z)/24:0/22:2(13Z,16Z)); TG(24:1(15Z)/24:0/22:4(7Z,10Z,13Z,16Z)); TG(24:1(15Z)/24:0/22:5(4Z,7Z,10Z,13Z,16Z)); TG(24:1(15Z)/24:0/18:3(9Z,12Z,15Z)); TG(24:1(15Z)/24:0/18:4(6Z,9Z,12Z,15Z)); TG(24:1(15Z)/24:0/20:4(8Z,11Z,14Z,17Z)); TG(24:1(15Z)/24:0/20:5(5Z,8Z,11Z,14Z,17Z)); TG(24:1(15Z)/24:0/22:5(7Z,10Z,13Z,16Z,19Z)); TG(24:1(15Z)/24:0/22:6(4Z,7Z,10Z,13Z,16Z,19Z)); TG(24:1(15Z)/24:0/O-18:0); TG(24:1(15Z)/14:1(9Z)/24:1(15Z)); TG(24:1(15Z)/14:1(9Z)/18:2(9Z,12Z)); TG(24:1(15Z)/14:1(9Z)/18:3(6Z,9Z,12Z)); TG(24:1(15Z)/14:1(9Z)/20:2n6); TG(24:1(15Z)/14:1(9Z)/20:3n6); TG(24:1(15Z)/14:1(9Z)/20:4(5Z,8Z,11Z,14Z)); TG(24:1(15Z)/14:1(9Z)/22:2(13Z,16Z)); TG(24:1(15Z)/14:1(9Z)/22:4(7Z,10Z,13Z,16Z)); TG(24:1(15Z)/14:1(9Z)/22:5(4Z,7Z,10Z,13Z,16Z)); TG(24:1(15Z)/14:1(9Z)/18:3(9Z,12Z,15Z)); TG(24:1(15Z)/14:1(9Z)/18:4(6Z,9Z,12Z,15Z)); TG(24:1(15Z)/14:1(9Z)/20:4(8Z,11Z,14Z,17Z)); TG(24:1(15Z)/14:1(9Z)/20:5(5Z,8Z,11Z,14Z,17Z)); TG(24:1(15Z)/14:1(9Z)/22:5(7Z,10Z,13Z,16Z,19Z)); TG(24:1(15Z)/14:1(9Z)/22:6(4Z,7Z,10Z,13Z,16Z,19Z)); TG(24:1(15Z)/14:1(9Z)/O-18:0); TG(24:1(15Z)/16:1(9Z)/24:1(15Z)); TG(24:1(15Z)/16:1(9Z)/18:2(9Z,12Z)); TG(24:1(15Z)/16:1(9Z)/18:3(6Z,9Z,12Z)); TG(24:1(15Z)/16:1(9Z)/20:2n6); TG(24:1(15Z)/16:1(9Z)/20:3n6); TG(24:1(15Z)/16:1(9Z)/20:4(5Z,8Z,11Z,14Z)); TG(24:1(15Z)/16:1(9Z)/22:2(13Z,16Z)); TG(24:1(15Z)/16:1(9Z)/22:4(7Z,10Z,13Z,16Z)); TG(24:1(15Z)/16:1(9Z)/22:5(4Z,7Z,10Z,13Z,16Z)); TG(24:1(15Z)/16:1(9Z)/18:3(9Z,12Z,15Z)); TG(24:1(15Z)/16:1(9Z)/18:4(6Z,9Z,12Z,15Z)); TG(24:1(15Z)/16:1(9Z)/20:4(8Z,11Z,14Z,17Z)); TG(24:1(15Z)/16:1(9Z)/20:5(5Z,8Z,11Z,14Z,17Z)); TG(24:1(15Z)/16:1(9Z)/22:5(7Z,10Z,13Z,16Z,19Z)); TG(24:1(15Z)/16:1(9Z)/22:6(4Z,7Z,10Z,13Z,16Z,19Z)); TG(24:1(15Z)/16:1(9Z)/O-18:0); TG(24:1(15Z)/18:1(11Z)/24:1(15Z)); TG(24:1(15Z)/18:1(11Z)/18:2(9Z,12Z)); TG(24:1(15Z)/18:1(11Z)/18:3(6Z,9Z,12Z)); TG(24:1(15Z)/18:1(11Z)/20:2n6); TG(24:1(15Z)/18:1(11Z)/20:3n6); TG(24:1(15Z)/18:1(11Z)/20:4(5Z,8Z,11Z,14Z)); TG(24:1(15Z)/18:1(11Z)/22:2(13Z,16Z)); TG(24:1(15Z)/18:1(11Z)/22:4(7Z,10Z,13Z,16Z)); TG(24:1(15Z)/18:1(11Z)/22:5(4Z,7Z,10Z,13Z,16Z)); TG(24:1(15Z)/18:1(11Z)/18:3(9Z,12Z,15Z)); TG(24:1(15Z)/18:1(11Z)/18:4(6Z,9Z,12Z,15Z)); TG(24:1(15Z)/18:1(11Z)/20:4(8Z,11Z,14Z,17Z)); TG(24:1(15Z)/18:1(11Z)/20:5(5Z,8Z,11Z,14Z,17Z)); TG(24:1(15Z)/18:1(11Z)/22:5(7Z,10Z,13Z,16Z,19Z)); TG(24:1(15Z)/18:1(11Z)/22:6(4Z,7Z,10Z,13Z,16Z,19Z)); TG(24:1(15Z)/18:1(11Z)/O-18:0); TG(24:1(15Z)/18:1(9Z)/24:1(15Z)); TG(24:1(15Z)/18:1(9Z)/18:2(9Z,12Z)); TG(24:1(15Z)/18:1(9Z)/18:3(6Z,9Z,12Z)); TG(24:1(15Z)/18:1(9Z)/20:2n6); TG(24:1(15Z)/18:1(9Z)/20:3n6); TG(24:1(15Z)/18:1(9Z)/20:4(5Z,8Z,11Z,14Z)); TG(24:1(15Z)/18:1(9Z)/22:2(13Z,16Z)); TG(24:1(15Z)/18:1(9Z)/22:4(7Z,10Z,13Z,16Z)); TG(24:1(15Z)/18:1(9Z)/22:5(4Z,7Z,10Z,13Z,16Z)); TG(24:1(15Z)/18:1(9Z)/18:3(9Z,12Z,15Z)); TG(24:1(15Z)/18:1(9Z)/18:4(6Z,9Z,12Z,15Z)); TG(24:1(15Z)/18:1(9Z)/20:4(8Z,11Z,14Z,17Z)); TG(24:1(15Z)/18:1(9Z)/20:5(5Z,8Z,11Z,14Z,17Z)); TG(24:1(15Z)/18:1(9Z)/22:5(7Z,10Z,13Z,16Z,19Z)); TG(24:1(15Z)/18:1(9Z)/22:6(4Z,7Z,10Z,13Z,16Z,19Z)); TG(24:1(15Z)/18:1(9Z)/O-18:0); TG(24:1(15Z)/20:1(11Z)/24:1(15Z)); TG(24:1(15Z)/20:1(11Z)/18:2(9Z,12Z)); TG(24:1(15Z)/20:1(11Z)/18:3(6Z,9Z,12Z)); TG(24:1(15Z)/20:1(11Z)/20:2n6); TG(24:1(15Z)/20:1(11Z)/20:3n6); TG(24:1(15Z)/20:1(11Z)/20:4(5Z,8Z,11Z,14Z)); TG(24:1(15Z)/20:1(11Z)/22:2(13Z,16Z)); TG(24:1(15Z)/20:1(11Z)/22:4(7Z,10Z,13Z,16Z)); TG(24:1(15Z)/20:1(11Z)/22:5(4Z,7Z,10Z,13Z,16Z)); TG(24:1(15Z)/20:1(11Z)/18:3(9Z,12Z,15Z)); TG(24:1(15Z)/20:1(11Z)/18:4(6Z,9Z,12Z,15Z)); TG(24:1(15Z)/20:1(11Z)/20:4(8Z,11Z,14Z,17Z)); TG(24:1(15Z)/20:1(11Z)/20:5(5Z,8Z,11Z,14Z,17Z)); TG(24:1(15Z)/20:1(11Z)/22:5(7Z,10Z,13Z,16Z,19Z)); TG(24:1(15Z)/20:1(11Z)/22:6(4Z,7Z,10Z,13Z,16Z,19Z)); TG(24:1(15Z)/20:1(11Z)/O-18:0); TG(24:1(15Z)/20:3(5Z,8Z,11Z)/24:1(15Z)); TG(24:1(15Z)/20:3(5Z,8Z,11Z)/18:2(9Z,12Z)); TG(24:1(15Z)/20:3(5Z,8Z,11Z)/18:3(6Z,9Z,12Z)); TG(24:1(15Z)/20:3(5Z,8Z,11Z)/20:2n6); TG(24:1(15Z)/20:3(5Z,8Z,11Z)/20:3n6); TG(24:1(15Z)/20:3(5Z,8Z,11Z)/20:4(5Z,8Z,11Z,14Z)); TG(24:1(15Z)/20:3(5Z,8Z,11Z)/22:2(13Z,16Z)); TG(24:1(15Z)/20:3(5Z,8Z,11Z)/22:4(7Z,10Z,13Z,16Z)); TG(24:1(15Z)/20:3(5Z,8Z,11Z)/22:5(4Z,7Z,10Z,13Z,16Z)); TG(24:1(15Z)/20:3(5Z,8Z,11Z)/18:3(9Z,12Z,15Z)); TG(24:1(15Z)/20:3(5Z,8Z,11Z)/18:4(6Z,9Z,12Z,15Z)); TG(24:1(15Z)/20:3(5Z,8Z,11Z)/20:4(8Z,11Z,14Z,17Z)); TG(24:1(15Z)/20:3(5Z,8Z,11Z)/20:5(5Z,8Z,11Z,14Z,17Z)); TG(24:1(15Z)/20:3(5Z,8Z,11Z)/22:5(7Z,10Z,13Z,16Z,19Z)); TG(24:1(15Z)/20:3(5Z,8Z,11Z)/22:6(4Z,7Z,10Z,13Z,16Z,19Z)); TG(24:1(15Z)/20:3(5Z,8Z,11Z)/O-18:0); TG(24:1(15Z)/22:1(13Z)/24:1(15Z)); TG(24:1(15Z)/22:1(13Z)/18:2(9Z,12Z)); TG(24:1(15Z)/22:1(13Z)/18:3(6Z,9Z,12Z)); TG(24:1(15Z)/22:1(13Z)/20:2n6); TG(24:1(15Z)/22:1(13Z)/20:3n6); TG(24:1(15Z)/22:1(13Z)/20:4(5Z,8Z,11Z,14Z)); TG(24:1(15Z)/22:1(13Z)/22:2(13Z,16Z)); TG(24:1(15Z)/22:1(13Z)/22:4(7Z,10Z,13Z,16Z)); TG(24:1(15Z)/22:1(13Z)/22:5(4Z,7Z,10Z,13Z,16Z)); TG(24:1(15Z)/22:1(13Z)/18:3(9Z,12Z,15Z)); TG(24:1(15Z)/22:1(13Z)/18:4(6Z,9Z,12Z,15Z)); TG(24:1(15Z)/22:1(13Z)/20:4(8Z,11Z,14Z,17Z)); TG(24:1(15Z)/22:1(13Z)/20:5(5Z,8Z,11Z,14Z,17Z)); TG(24:1(15Z)/22:1(13Z)/22:5(7Z,10Z,13Z,16Z,19Z)); TG(24:1(15Z)/22:1(13Z)/22:6(4Z,7Z,10Z,13Z,16Z,19Z)); TG(24:1(15Z)/22:1(13Z)/O-18:0); TG(24:1(15Z)/24:1(15Z)/24:1(15Z)); TG(24:1(15Z)/24:1(15Z)/18:2(9Z,12Z)); TG(24:1(15Z)/24:1(15Z)/18:3(6Z,9Z,12Z)); TG(24:1(15Z)/24:1(15Z)/20:2n6); TG(24:1(15Z)/24:1(15Z)/20:3n6); TG(24:1(15Z)/24:1(15Z)/20:4(5Z,8Z,11Z,14Z)); TG(24:1(15Z)/24:1(15Z)/22:2(13Z,16Z)); TG(24:1(15Z)/24:1(15Z)/22:4(7Z,10Z,13Z,16Z)); TG(24:1(15Z)/24:1(15Z)/22:5(4Z,7Z,10Z,13Z,16Z)); TG(24:1(15Z)/24:1(15Z)/18:3(9Z,12Z,15Z)); TG(24:1(15Z)/24:1(15Z)/18:4(6Z,9Z,12Z,15Z)); TG(24:1(15Z)/24:1(15Z)/20:4(8Z,11Z,14Z,17Z)); TG(24:1(15Z)/24:1(15Z)/20:5(5Z,8Z,11Z,14Z,17Z)); TG(24:1(15Z)/24:1(15Z)/22:5(7Z,10Z,13Z,16Z,19Z)); TG(24:1(15Z)/24:1(15Z)/22:6(4Z,7Z,10Z,13Z,16Z,19Z)); TG(24:1(15Z)/24:1(15Z)/O-18:0); TG(24:1(15Z)/18:2(9Z,12Z)/24:1(15Z)); TG(24:1(15Z)/18:2(9Z,12Z)/18:2(9Z,12Z)); TG(24:1(15Z)/18:2(9Z,12Z)/18:3(6Z,9Z,12Z)); TG(24:1(15Z)/18:2(9Z,12Z)/20:2n6); TG(24:1(15Z)/18:2(9Z,12Z)/20:3n6); TG(24:1(15Z)/18:2(9Z,12Z)/20:4(5Z,8Z,11Z,14Z)); TG(24:1(15Z)/18:2(9Z,12Z)/22:2(13Z,16Z)); TG(24:1(15Z)/18:2(9Z,12Z)/22:4(7Z,10Z,13Z,16Z))